Folate metabolism in Homo sapiens
Subsystem of blankName (saracardoso/Metabolic_Models), a genome-scale metabolic model of Homo sapiens. It holds 62 reactions and 18 genes.

- dihydrobiopterin + H+ + NADH ⇌ NAD+ + tetrahydrobiopterin in the cytosol. MAR03925 (EC 1.5.1.34), encoded by QDPR. PMID 7317032.
- folate + NADH ⇌ dihydrofolate + NAD+ in the cytosol. MAR04654 (EC 1.5.1.3), encoded by DHFR2 or DHFR. PMID 15153070, 1631094, 6882460.
- dihydrofolate + H+ + NADH ⇌ NAD+ + THF in the cytosol. MAR04332 (EC 1.5.1.3), encoded by DHFR2 or DHFR. PMID 15153070, 1631094, 6882460.
- formaldehyde + THF → 5,10-methylene-THF + H2O in the cytosol. MAR03972, no gene assigned. Closed in the default model.
- 5,10-methenyl-THF + NADPH ⇌ 5,10-methylene-THF + NADP+ in the cytosol. MAR04442 (EC 1.5.1.5), encoded by MTHFD1. PMID 12937168, 14597174, 15033905, 16171773, 23838, 3053686, 8218174.
- 5,10-methylene-THF + 2 H+ + NADPH → 5-methyl-THF + NADP+ in the cytosol. MAR04446 (EC 1.5.1.20), encoded by MTHFR. PMID 7920641.
- 5,10-methylene-THF + 2 H+ + NADH → 5-methyl-THF + NAD+ in the cytosol. MAR04448 (EC 1.5.1.20), encoded by MTHFR. PMID 1119805, 2383427. Closed in the default model.
- 5,10-methenyl-THF + NADH ⇌ 5,10-methylene-THF + NAD+ in the cytosol. MAR08144 (EC 1.5.1.5), encoded by MTHFD1.
- dihydrofolate + H+ + NADPH ⇌ NADP+ + THF in the cytosol. MAR04333 (EC 1.5.1.3), encoded by DHFR2 or DHFR. PMID 15153070, 16171773, 1631094, 6882460, 962851.
- ATP + formate + THF → 10-formyl-THF + ADP + Pi in the cytosol. MAR04338 (EC 3.5.4.9, 6.3.4.3), encoded by MTHFD1. PMID 12024029, 16171773, 3053686.
- 10-formyl-THF + H2O + NADP+ → CO2 + H+ + NADPH + THF in the cytosol. MAR04336 (EC 1.5.1.6), encoded by ALDH1L2 or ALDH1L1. PMID 10204077, 12065246, 2733692, 3196754. Closed in the default model.
- 4 ATP + 4 glutamate + THF → 4 ADP + 4 H+ + pentaglutamyl-folate(THF) + 4 Pi in the cytosol. MAR08108 (EC 6.3.2.17), encoded by FPGS. Closed in the default model.
- ATP + glutamate + pentaglutamyl-folate(THF) → ADP + H+ + hexaglutamyl-folate(THF) + Pi in the cytosol. MAR08109 (EC 6.3.2.17), encoded by FPGS. Closed in the default model.
- ATP + glutamate + hexaglutamyl-folate(THF) → ADP + H+ + heptaglutamyl-folate(THF) + Pi in the cytosol. MAR08110 (EC 6.3.2.17), encoded by FPGS. Closed in the default model.
- 10-formyl-THF + H+ ⇌ 5,10-methenyl-THF + H2O in the cytosol. MAR04503 (EC 3.5.4.9), encoded by MTHFD1. PMID 12937168, 16171773, 3053686.
- 5,10-methenyl-THF + NH3 → 5-formiminotetrahydrofolate + H+ in the cytosol. MAR03929 (EC 4.3.1.4), encoded by FTCD. PMID 10673422, 10773664, 14697341, 15272307, 7050870. Closed in the default model.
- 10-formyl-THF + 4 ATP + 4 glutamate → 10-formyl-THF-glu(5) + 4 ADP + 4 H+ + 4 Pi in the cytosol. MAR07908 (EC 6.3.2.17), encoded by FPGS. Closed in the default model.
- 10-formyl-THF-glu(5) + ATP + glutamate → 10-formyl-THF-glu(6) + ADP + H+ + Pi in the cytosol. MAR07910 (EC 6.3.2.17), encoded by FPGS. Closed in the default model.
- 10-formyl-THF-glu(6) + ATP + glutamate → 10-formyl-THF-glu(7) + ADP + H+ + Pi in the cytosol. MAR07912 (EC 6.3.2.17), encoded by FPGS. Closed in the default model.
- folate + NADPH ⇌ dihydrofolate + NADP+ in the cytosol. MAR04655 (EC 1.5.1.3), encoded by DHFR2 or DHFR. PMID 15153070, 16171773, 1631094, 4396284, 6882460, 962851.
- 4 ATP + dihydrofolate + 4 glutamate → 4 ADP + 4 H+ + pentaglutamyl-folate(DHF) + 4 Pi in the cytosol. MAR08105 (EC 6.3.2.17), encoded by FPGS. Closed in the default model.
- ATP + glutamate + pentaglutamyl-folate(DHF) → ADP + H+ + hexaglutamyl-folate(DHF) + Pi in the cytosol. MAR08106 (EC 6.3.2.17), encoded by FPGS. Closed in the default model.
- ATP + glutamate + hexaglutamyl-folate(DHF) → ADP + H+ + heptaglutamyl-folate(DHF) + Pi in the cytosol. MAR08107 (EC 6.3.2.17), encoded by FPGS. Closed in the default model.
- folate + NADPH → dihydrofolate + NADP+ in the mitochondria. MAR04656 (EC 1.5.1.3), encoded by DHFR2 or DHFR. PMID 15153070, 16171773, 1631094, 4396284, 6882460, 962851.
- dihydrofolate + H+ + NADPH ⇌ NADP+ + THF in the mitochondria. MAR04335 (EC 1.5.1.3), encoded by DHFR2 or DHFR. PMID 15153070, 16171773, 1631094, 6882460, 962851.
- glycine + NAD+ + THF → 5,10-methylene-THF + CO2 + H+ + NADH + NH3 in the mitochondria. MAR03923 (EC 1.8.1.4, 2.1.2.10), encoded by DLD and GCSH and AMT and GLDC. PMID 7916605. Closed in the default model.
- ATP + formate + THF → 10-formyl-THF + ADP + Pi in the mitochondria. MAR04340 (EC 3.5.4.9, 6.3.4.3), encoded by MTHFD2 or MTHFD1L or MTHFD2L. PMID 12024029, 16171773, 3053686.
- 10-formyl-THF + H+ → 5,10-methenyl-THF + H2O in the mitochondria. MAR04505 (EC 3.5.4.9), encoded by MTHFD2 or MTHFD1L or MTHFD2L. PMID 12937168, 16171773, 3053686. Closed in the default model.
- 5,10-methenyl-THF + NADH → 5,10-methylene-THF + NAD+ in the mitochondria. MAR04440 (EC 1.5.1.15), encoded by MTHFD2 or MTHFD2L. PMID 12024029, 1392622, 16171773, 3258307, 8218174. Closed in the default model.
- 5,10-methenyl-THF + NADPH → 5,10-methylene-THF + NADP+ in the mitochondria. MAR04444 (EC 1.5.1.5), encoded by MTHFD2 or MTHFD1 or MTHFD1L. PMID 12937168, 14597174, 15033905, 16171773, 23838, 3053686, 8218174. Closed in the default model.
- 5,10-methenyl-THF + H2O → 5-formyl-THF + H+ in the mitochondria. MAR04665 (EC 2.1.2.10), encoded by DLD and GCSH and AMT and GLDC. PMID 7916605. Closed in the default model.
- 5-formyl-THF + ATP → 5,10-methenyl-THF + ADP + Pi in the mitochondria. MAR04666 (EC 6.3.3.2), encoded by MTHFS. PMID 12207015, 12764149, 8522195. Closed in the default model.
- 10-formyl-THF + 4 ATP + 4 glutamate → 10-formyl-THF-glu(5) + 4 ADP + 4 H+ + 4 Pi in the mitochondria. MAR07909 (EC 6.3.2.17), encoded by FPGS. Closed in the default model.
- 10-formyl-THF-glu(5) + ATP + glutamate → 10-formyl-THF-glu(6) + ADP + H+ + Pi in the mitochondria. MAR07911 (EC 6.3.2.17), encoded by FPGS. Closed in the default model.
- 10-formyl-THF-glu(6) + ATP + glutamate → 10-formyl-THF-glu(7) + ADP + H+ + Pi in the mitochondria. MAR07913 (EC 6.3.2.17), encoded by FPGS. Closed in the default model.
- 4 ATP + 4 glutamate + THF → 4 ADP + 4 H+ + pentaglutamyl-folate(THF) + 4 Pi in the mitochondria. MAR08115 (EC 6.3.2.17), encoded by FPGS. Closed in the default model.
- ATP + glutamate + pentaglutamyl-folate(THF) → ADP + H+ + hexaglutamyl-folate(THF) + Pi in the mitochondria. MAR08116 (EC 6.3.2.17), encoded by FPGS. Closed in the default model.
- ATP + glutamate + hexaglutamyl-folate(THF) → ADP + H+ + heptaglutamyl-folate(THF) + Pi in the mitochondria. MAR08117 (EC 6.3.2.17), encoded by FPGS. Closed in the default model.
- 4 ATP + dihydrofolate + 4 glutamate → 4 ADP + 4 H+ + pentaglutamyl-folate(DHF) + 4 Pi in the mitochondria. MAR08112 (EC 6.3.2.17), encoded by FPGS. Closed in the default model.
- ATP + glutamate + pentaglutamyl-folate(DHF) → ADP + H+ + hexaglutamyl-folate(DHF) + Pi in the mitochondria. MAR08113 (EC 6.3.2.17), encoded by FPGS. Closed in the default model.
- ATP + glutamate + hexaglutamyl-folate(DHF) → ADP + H+ + heptaglutamyl-folate(DHF) + Pi in the mitochondria. MAR08114 (EC 6.3.2.17), encoded by FPGS. Closed in the default model.
- 5-formyl-THF + glutamate → H+ + THF + N-formyl-L-glutamate in the cytosol. MAR09726 (EC 2.1.2.5), encoded by FTCD. Closed in the default model.
- 10-formyl-THF-glu(7) + H2O → 10-formyl-THF-glu(6) + glutamate in the extracellular. MAR07922 (EC 3.4.19.9), encoded by GGH. Closed in the default model.
- 10-formyl-THF-glu(6) + H2O → 10-formyl-THF-glu(5) + glutamate in the extracellular. MAR07921 (EC 3.4.19.9), encoded by GGH. Closed in the default model.
- 10-formyl-THF-glu(5) + 4 H2O → 10-formyl-THF + 4 glutamate in the extracellular. MAR07920 (EC 3.4.19.9), encoded by GGH. Closed in the default model.
- 10-formyl-THF-glu(7) + H2O → 10-formyl-THF-glu(6) + glutamate in the lysosome. MAR07925 (EC 3.4.19.9), encoded by GGH. Closed in the default model.
- 10-formyl-THF-glu(6) + H2O → 10-formyl-THF-glu(5) + glutamate in the lysosome. MAR07919 (EC 3.4.19.9), encoded by GGH. Closed in the default model.
- 10-formyl-THF-glu(5) + 4 H2O → 10-formyl-THF + 4 glutamate in the lysosome. MAR07916 (EC 3.4.19.9), encoded by GGH. Closed in the default model.
- H2O + heptaglutamyl-folate(DHF) → glutamate + hexaglutamyl-folate(DHF) in the extracellular. MAR08139 (EC 3.4.19.9), encoded by GGH.
- H2O + hexaglutamyl-folate(DHF) → glutamate + pentaglutamyl-folate(DHF) in the extracellular. MAR08135 (EC 3.4.19.9), encoded by GGH. Closed in the default model.
- 4 H2O + pentaglutamyl-folate(DHF) → dihydrofolate + 4 glutamate in the extracellular. MAR08129 (EC 3.4.19.9), encoded by GGH.
- H2O + heptaglutamyl-folate(DHF) → glutamate + hexaglutamyl-folate(DHF) in the lysosome. MAR08140 (EC 3.4.19.9), encoded by GGH. Closed in the default model.
- H2O + hexaglutamyl-folate(DHF) → glutamate + pentaglutamyl-folate(DHF) in the lysosome. MAR08136 (EC 3.4.19.9), encoded by GGH. Closed in the default model.
- 4 H2O + pentaglutamyl-folate(DHF) → dihydrofolate + 4 glutamate in the lysosome. MAR08130 (EC 3.4.19.9), encoded by GGH. Closed in the default model.
- H2O + heptaglutamyl-folate(THF) → glutamate + hexaglutamyl-folate(THF) in the extracellular. MAR08141 (EC 3.4.19.9), encoded by GGH. Closed in the default model.
- H2O + hexaglutamyl-folate(THF) → glutamate + pentaglutamyl-folate(THF) in the extracellular. MAR08137 (EC 3.4.19.9), encoded by GGH. Closed in the default model.
- 4 H2O + pentaglutamyl-folate(THF) → 4 glutamate + THF in the extracellular. MAR08132 (EC 3.4.19.9), encoded by GGH. Closed in the default model.
- H2O + heptaglutamyl-folate(THF) → glutamate + hexaglutamyl-folate(THF) in the lysosome. MAR08142 (EC 3.4.19.9), encoded by GGH. Closed in the default model.
- H2O + hexaglutamyl-folate(THF) → glutamate + pentaglutamyl-folate(THF) in the lysosome. MAR08138 (EC 3.4.19.9), encoded by GGH. Closed in the default model.
- 4 H2O + pentaglutamyl-folate(THF) → 4 glutamate + THF in the lysosome. MAR08133 (EC 3.4.19.9), encoded by GGH. Closed in the default model.
- 5-formyl-THF + ATP → 5,10-methenyl-THF + ADP + Pi in the cytosol. MAR08143 (EC 6.3.3.2), encoded by MTHFS.
- formate + NAD+ → CO2 + NADH in the cytosol. MAR08758 (EC 1.5.1.6), encoded by ALDH1L2 or ALDH1L1. Closed in the default model.

Genes: DLD, GCSH, AMT, GLDC, QDPR, FTCD, DHFR2, DHFR, ALDH1L2, ALDH1L1, MTHFD1, MTHFD2, MTHFD1L, MTHFD2L, MTHFR, MTHFS, FPGS, GGH